# De Novo Triacylglycerol Biosynthesis TG(22:0/20:0/15:0) (SMP0026566, PW027441)

Organism: Homo sapiens
Category: Metabolic

## Description
A triglyceride (TG, triacylglycerol, TAG, or triacylglyceride) is an ester derived from glycerol and three fatty acids. Triglycerides are the main constituents of body fat in humans and other animals, as well as vegetable fat. They are also present in the blood to enable the bidirectional transference of adipose fat and blood glucose from the liver, and are a major component of human skin oils. (Wikipedia) De novo biosynthesis of triglycerides is also known as the phosphatidic acid pathway, and it is mainly associated with the liver and adipose tissue. All membrane-localized enzymes are coloured dark green in the image. First, dihydroxyacetone phosphate (or glycerone phosphate) from glycolysis is used by the cytosolic enzyme glycerol-3-phosphate dehydrogenase [NAD(+)] to synthesize sn-glycerol 3-phosphate. Second, the mitochondrial outer membrane enzyme glycerol-3-phosphate acyltransferase esterifies an acyl-group to the sn-1 position of sn-glycerol 3-phosphate to form 1-acyl-sn-glycerol 3-phosphate (lysophosphatidic acid or LPA). The next three steps are localized to the endoplasmic reticulum membrane. The enzyme 1-acyl-sn-glycerol-3-phosphate acyltransferase converts LPA into phosphatidic acid (1,2-diacyl-sn-glycerol 3-phosphate) by esterifying an acyl-group to the sn-2 position of the glycerol backbone. Next, magnesium-dependent phosphatidate phosphatase catalyzes the conversion of phosphatidic acid into diacylglycerol. Last, the enzyme diacylglycerol O-acyltransferase synthesizes triacylglycerol from diacylglycerol and a fatty acyl-CoA.

## Reactions
1. NADH + Dihydroxyacetone phosphate + Hydrogen Ion => NAD + Glycerol 3-phosphate; catalysed by Glycerol-3-phosphate dehydrogenase [NAD(+)], cytoplasmic (GPD1)
2. Docosanoyl-CoA + Glycerol 3-phosphate => Coenzyme A + LPA(22:0/0:0); catalysed by Glycerol-3-phosphate acyltransferase 1, mitochondrial (GPAM)
3. Eicosanoyl-CoA + LPA(22:0/0:0) => Coenzyme A + PA(22:0/20:0); catalysed by 1-acyl-sn-glycerol-3-phosphate acyltransferase alpha (AGPAT1)
4. Water + PA(22:0/20:0) => DG(22:0/20:0/0:0) + Phosphate; catalysed by Phosphatidate phosphatase LPIN1 (LPIN1)
5. DG(22:0/20:0/0:0) + Pentadecanoyl-CoA => Coenzyme A + TG(22:0/20:0/15:0); catalysed by Diacylglycerol O-acyltransferase 1 (DGAT1)

## Linked pathways
Glycolysis via Dihydroxyacetone phosphate

## Proteins
Glycerol-3-phosphate acyltransferase 1, mitochondrial (GPAM, Q9HCL2); Glycerol-3-phosphate dehydrogenase [NAD(+)], cytoplasmic (GPD1, P21695); 1-acyl-sn-glycerol-3-phosphate acyltransferase alpha (AGPAT1, Q99943); Diacylglycerol O-acyltransferase 1 (DGAT1, O75907); Phosphatidate phosphatase LPIN1 (LPIN1, Q14693)

## Metabolites
Coenzyme A; DG(22:0/20:0/0:0); Dihydroxyacetone phosphate; Docosanoyl-CoA; Eicosanoyl-CoA; Glycerol 3-phosphate; Hydrogen Ion; LPA(22:0/0:0); NAD; NADH; PA(22:0/20:0); Pentadecanoyl-CoA; Phosphate; TG(22:0/20:0/15:0); Water

## References
PMID 18238778, PMID 21873652, PMID 16214399, PMID 8944226, PMID 24549054, PMID 7772607, PMID 14702039, PMID 17974005